S-(6-hydroxy-4-methylhexan-4-yl)-L-cysteinylglycine degradation in an organism or community that the file does not name
Subsystem of R_gnavus (DriesClose/Validation-PaRMMoSaHN), a genome-scale metabolic model of an organism or community that the file does not name. It holds 7 reactions and 2 genes.

1. L-Cysteine hydrogen-sulfide-lyase (deaminating; pyruvate-forming) (rxn00566_c0), EC 4.4.1.1, 4.2.1.15
   H2O + L-Cysteine → H+ + Pyruvate + NH3 + H2S  (cytosol)
   Genes: BPNJPA_09045 or BPNJPA_14750

2. L-Cystine L-Cysteine-lyase (deaminating) (rxn01735_c0), EC 4.4.1.1, 4.2.1.15
   H2O + L-Cystine ⇌ Pyruvate + NH3 + Thiocysteine  (cytosol)
   Genes: BPNJPA_09045 or BPNJPA_14750

3. Cystathionine L-homocysteine-lyase (deaminating) (rxn00950_c0), EC 4.4.1.13, 4.4.1.6, 4.4.1.8
   H2O + Cystathionine → Pyruvate + NH3 + Homocysteine  (cytosol)
   Genes: BPNJPA_09045

4. Selenocystathionine L-homocysteine-lyase (deaminating) (rxn03379_c0), EC 4.4.1.13, 4.4.1.6, 4.4.1.8
   H2O + Selenocystathionine → Pyruvate + NH3 + Selenohomocysteine  (cytosol)
   Genes: BPNJPA_09045

5. S-Alkyl-L-cysteine alkylthiol-lyase (deaminating) (rxn06282_c0), EC 4.4.1.13, 4.4.1.6, 4.4.1.8
   H2O + H+ + S-Alkyl-L-cysteine → Pyruvate + NH3 + Alkyl thiol  (cytosol)
   Genes: BPNJPA_09045

6. RS-CH2-CH(NH3+)COO- thiol-lyase (deaminating) (rxn06404_c0), EC 4.4.1.13, 4.4.1.6, 4.4.1.8
   H2O + H+ + S-Aryl-L-cysteine → Pyruvate + NH3 + RSH  (cytosol)
   Genes: BPNJPA_09045

7. L-cystathionine L-homocysteine-lyase (deaminating; pyruvate-forming) (rxn15166_c0), EC 4.4.1.13, 4.4.1.6, 4.4.1.8
   H2O + (2R)-2-azaniumyl-4-{[(2R)-2-azaniumyl-2-carboxylatoethyl]sulfanyl}butanoate → Pyruvate + NH3 + Homocysteine  (cytosol)
   Genes: BPNJPA_09045

Genes: BPNJPA_09045, BPNJPA_14750